One subsystem of 32021.6 (emmamglass/Bacterial_Pathogens_GENRE_Database), a genome-scale metabolic model of Campylobacter jejuni subsp. doylei: 8 reactions and 14 genes.
The model file names no subsystems; reactions are grouped by the subsystem or pathway that their identifiers have in BiGG, VMH, KEGG or MetaCyc, so a group may be only a fragment of its pathway.
Identifiers like dgi:Desgi_2834 are KEGG genes, often of other species, which seem to stand in for this genome's matching genes.

1. [Poly-N-Acetyl-D-Glucosaminyl-(1->4)-(N-Acetyl-D-Muramoylpentapeptide)]-Diphosphoundecaprenol:[N-Acetyl-D-Glucosaminyl-(1->4)-N-Acetyl-D-Muramoylpentapeptide]-Diphosphoundecaprenol Polysaccharidetransferase, EC 2.4.1.129
   Bactoprenyl diphosphate => Undecaprenyl-diphospho-N-acetylmuramoyl--N-acetylglucosamine-L-ala-D-glu-meso-2-6-diaminopimeloyl-D-ala-D-ala  (cytosol)
   Genes: dgi:Desgi_2834 or clb:Clo1100_0736 or abac:LuPra_04387 or cpy:Cphy_1337

2. Udp-N-Acetyl-D-Glucosamine:Undecaprenyl-Diphospho-N-Acetylmuramoyl-L-Alanyl-Gamma-D-Glutamyl-Meso-2,6-Diaminopimeloyl-D-Alanyl-D-Alanine 4-Beta-N-Acetylglucosaminlytransferase, EC 2.4.1.227
   Undecaprenyl-diphospho-N-acetylmuramoyl-L-alanyl-D-glutamyl-meso-2-6-diaminopimeloyl-D-alanyl-D-alanine + UDP-N-acetylglucosamine <=> Undecaprenyl-diphospho-N-acetylmuramoyl--N-acetylglucosamine-L-ala-D-glu-meso-2-6-diaminopimeloyl-D-ala-D-ala + UDP  (cytosol)
   Genes: lxy:O159_16300 or cjd:JJD26997_0743

3. Udp-N-Acetylmuramoyl-L-Alanyl-D-Glutamyl-L-Lysine:Alanyl-D-Alanine Ligase (Adp-Forming), EC 6.3.2.10
   UDP-N-acetylmuramoyl-L-alanyl-D-glutamyl-L-lysine + ATP + Ala-Ala <=> UDP-N-acetylmuramoyl-L-alanyl-D-glutamyl-L-lysyl-D-alanyl-D-alanine + ADP + Phosphate + H+  (cytosol)
   Genes: cjd:JJD26997_1216 or hmo:HM1_1592 or kim:G3T16_04170

4. Undecaprenyl-diphosphate phosphohydrolase, EC 3.6.1.27
   Bactoprenyl diphosphate + H2O => Phosphate + 2 H+ + Undecaprenylphosphate  (cytosol)
   Genes: psed:DM292_00360 or cjd:JJD26997_0215

5. Udpmurac(Oyl-L-Ala-D-Gamma-Glu-L-Lys-D-Ala-D-Ala):Undecaprenyl-Phosphate Phospho-N-Acetylmuramoyl-Pentapeptide-Transferase, EC 2.7.8.13
   Undecaprenylphosphate + UDPMurAc(oyl-L-Ala-D-gamma-Glu-L-Lys-D-Ala-D-Ala) <=> MurAc(oyl-L-Ala-D-gamma-Glu-L-Lys-D-Ala-D-Ala)-diphospho- undecaprenol + UMP  (cytosol)
   Genes: cjd:JJD26997_0047 or cjd:JJD26997_1511

6. Udp-N-Acetylmuramoyl-L-Alanyl-Gamma-D-Glutamyl-Meso-2,6-Diaminopimeloyl-D-Alanyl-D-Alanine:Undecaprenyl-Phosphate Phospho-N-Acetylmuramoyl-Pentapeptide-Transferase, EC 2.7.8.13
   Undecaprenylphosphate + UDP-N-acetylmuramoyl-L-alanyl-D-glutamyl-6-carboxy-L-lysyl-D-alanyl- D-alanine <=> UMP + Undecaprenyl-diphospho-N-acetylmuramoyl-L-alanyl-D-glutamyl-meso-2-6-diaminopimeloyl-D-alanyl-D-alanine  (cytosol)
   Genes: cjd:JJD26997_0047 or cjd:JJD26997_1511

7. Udp-N-Acetyl-D-Glucosamine:N-Acetyl-Alpha-D-Muramyl(Oyl-L-Ala-Gamma-D-Glu-L-Lys-D-Ala-D-Ala)-Diphosphoundecaprenol 4-Beta-N-Acetylglucosaminlytransferase, EC 2.4.1.227
   MurAc(oyl-L-Ala-D-gamma-Glu-L-Lys-D-Ala-D-Ala)-diphospho- undecaprenol + UDP-N-acetylglucosamine <=> UDP + Undecaprenyl-diphospho-N-acetylmuramoyl-(N-acetylglucosamine)-L-alanyl-gamma-D-glutamyl-L-lysyl-D-alanyl-D-alanine  (cytosol)
   Genes: lxy:O159_16300 or cjd:JJD26997_0743

8. L-alanyl-tRNA:undecaprenyl-diphospho-N-acetylmuramoyl-(N-acetylglucosamine)-L-alanyl-gamma-D-glutamyl-L-lysyl-D-alanyl-D-alanine N6-alanyltransferase, EC 2.3.2.10
   Undecaprenyl-diphospho-N-acetylmuramoyl-(N-acetylglucosamine)-L-alanyl-gamma-D-glutamyl-L-lysyl-D-alanyl-D-alanine + L-Alanyl-tRNA <=> Undecaprenyl-diphospho-N-acetylmuramoyl-(N-acetylglucosamine)-L-alanyl-gamma-D-glutamyl-L-lysyl-(L-alanyl)-D-alanyl-D-alanine + tRNA(Ala) + H+  (cytosol)
   Genes: pll:I858_011520

Subsystem: Peptidoglycan biosynthesis